Pathway: Metabolic pathways - Oryza sativa japonica (Japanese rice) (part 9 of 14)
KEGG pathway osa01100
Organism: Oryza sativa japonica (Japanese rice) (Eukaryotes > Plants > Monocots > Grass family)
Projected from a reference pathway through KEGG orthologs, so not all of it need apply to this organism.

[Further reactions]
2-Oxoadipate <=> Glutaryl-CoA. 2-Oxoadipate + CoA + NAD+ <=> Glutaryl-CoA + CO2 + NADH + H+ (R01933, EC 1.2.1.-). Catalysed by dihydrolipoyl dehydrogenase: 4326849, 4326980, 4337862, 4337881; 2-oxoglutarate dehydrogenase E2 component (dihydrolipoamide succinyltransferase): 4335689, 9266803.
Malonyl-[acyl-carrier protein] + Hexadecanoyl-[acp] <=> 3-Oxostearoyl-[acp]. Hexadecanoyl-[acp] + Malonyl-[acyl-carrier protein] <=> 3-Oxostearoyl-[acp] + Acyl-carrier protein + CO2 (R07762, EC 2.3.1.179). Catalysed by 3-oxoacyl-[acyl-carrier-protein] synthase II: 107280428, 4328619, 4335962, 4340392, 4343906.
3-Oxostearoyl-[acp] <=> (3R)-3-Hydroxyoctadecanoyl-[acyl-carrier protein]. 3-Oxostearoyl-[acp] + NADPH + H+ <=> (3R)-3-Hydroxyoctadecanoyl-[acyl-carrier protein] + NADP+ (R07763, EC 1.1.1.100). Catalysed by 3-oxoacyl-[acyl-carrier protein] reductase: 4329424, 4334104, 4335609, 4340334, 4342507, 4343598, 4348791, 4351870, 9270991.
(3R)-3-Hydroxyoctadecanoyl-[acyl-carrier protein] <=> (2E)-Octadecenoyl-[acp]. (3R)-3-Hydroxyoctadecanoyl-[acyl-carrier protein] <=> (2E)-Octadecenoyl-[acp] + H2O (R07764, EC 2.3.1.-, 4.2.1.-). Catalysed by 3-hydroxyacyl-[acyl-carrier-protein] dehydratase: 4338898, 4344973.
(2E)-Octadecenoyl-[acp] <=> Octadecanoyl-[acyl-carrier protein]. (2E)-Octadecenoyl-[acp] + NADH + H+ <=> Octadecanoyl-[acyl-carrier protein] + NAD+ (R07765, EC 1.3.1.9). Catalysed by enoyl-[acyl-carrier protein] reductase I: ENR.
Octadecanoyl-[acyl-carrier protein] <=> Octadecanoic acid. Octadecanoyl-[acyl-carrier protein] + H2O <=> Acyl-carrier protein + Octadecanoic acid (R08163, EC 3.1.2.14). Catalysed by fatty acyl-ACP thioesterase A: 4347505.
Octanoyl-[acp] <=> Octanoic acid. Octanoyl-[acp] + H2O <=> Acyl-carrier protein + Octanoic acid (R08157, EC 3.1.2.21). Catalysed by fatty acyl-ACP thioesterase B: 4340093, 4341431, 4351056.
Decanoyl-[acp] <=> Decanoic acid. Decanoyl-[acp] + H2O <=> Acyl-carrier protein + Decanoic acid (R08158, EC 3.1.2.21). Catalysed by fatty acyl-ACP thioesterase B: 4340093, 4341431, 4351056.
Tetradecanoyl-[acp] <=> Tetradecanoic acid. Tetradecanoyl-[acp] + H2O <=> Acyl-carrier protein + Tetradecanoic acid (R08159, EC 3.1.2.14). Catalysed by fatty acyl-ACP thioesterase B: 4340093, 4341431, 4351056.
Hexadecanoyl-[acp] <=> Hexadecanoic acid. Hexadecanoyl-[acp] + H2O <=> Acyl-carrier protein + Hexadecanoic acid (R01706, EC 3.1.2.14). Catalysed by fatty acyl-ACP thioesterase B: 4340093, 4341431, 4351056.
Hexadecanoic acid <=> Palmitoyl-CoA. Palmitoyl-CoA + H2O <=> CoA + Hexadecanoic acid (R01274, EC 3.1.2.2, 3.1.2.22). Catalysed by acyl-coenzyme A thioesterase 1/2/4: 4336637; palmitoyl-protein thioesterase: 4331284, 4349396.
Palmitoyl-CoA + Retinol <=> CoA + Retinyl palmitate (R02367, EC 2.3.1.76). Catalysed by diacylglycerol O-acyltransferase 1: DAGAT, DGAT1-2.
Retinol <=> Retinal. Retinol + NAD+ <=> Retinal + NADH + H+ (R02124, EC 1.1.1.1). Catalysed by alcohol dehydrogenase: 4330090, 4348152; S-(hydroxymethyl)glutathione dehydrogenase / alcohol dehydrogenase: FALDH (4331130), 4331893, 4331894, 4343942.
Links beta-Carotene and Zeaxanthin. beta-Carotene + 4 Reduced ferredoxin + 2 H+ + 2 Oxygen <=> Zeaxanthin + 4 Oxidized ferredoxin + 2 H2O (R09747, EC 1.14.15.24). Catalysed by beta-carotene 3-hydroxylase: 4331460, 4336753, 4349224.
Links Retinol and Retinyl ester. Acyl-CoA + Retinol <=> CoA + Retinyl ester (R02366, EC 2.3.1.76). Catalysed by diacylglycerol O-acyltransferase 1: DAGAT, DGAT1-2.
11-cis-Retinol <=> 11-cis-Retinyl palmitate. Palmitoyl-CoA + 11-cis-Retinol <=> CoA + 11-cis-Retinyl palmitate (R08381, EC 2.3.1.76). Catalysed by diacylglycerol O-acyltransferase 1: DAGAT, DGAT1-2.
Retinol <=> Retinal. Retinol + NADP+ <=> Retinal + NADPH + H+ (R08379, EC 1.1.1.300, 1.1.1.-). Catalysed by dehydrogenase/reductase SDR family member 4: 4346459.
Hexadecanoic acid <=> 16-Hydroxypalmitate. Hexadecanoic acid + [Reduced NADPH---hemoprotein reductase] + Oxygen <=> 16-Hydroxypalmitate + [Oxidized NADPH---hemoprotein reductase] + H2O (R09451, EC 1.14.14.80, 1.14.-.-). Catalysed by fatty acid omega-hydroxylase: 4330250, 4336648; long-chain fatty acid omega-monooxygenase: 4331756.
CoA <=> Acyl-carrier protein. CoA + Apo-[acyl-carrier protein] <=> Adenosine 3',5'-bisphosphate + Acyl-carrier protein (R01625, EC 2.7.8.-). Catalysed by 4'-phosphopantetheinyl transferase: 4345046, 4349713, 4351429.
Pantetheine 4'-phosphate <=> Dephospho-CoA. Dephospho-CoA + H2O <=> Pantetheine 4'-phosphate + AMP (R03036, EC 3.6.1.9). Catalysed by ectonucleotide pyrophosphatase/phosphodiesterase family member 1/3: 4327327.
Hexadecanoyl-[acp] <=> Hexadecenoyl-[acyl-carrier protein]. Hexadecanoyl-[acp] + 2 Reduced ferredoxin + Oxygen + 2 H+ <=> Hexadecenoyl-[acyl-carrier protein] + 2 Oxidized ferredoxin + 2 H2O (R08161, EC 1.14.19.2). Catalysed by acyl-[acyl-carrier protein] desaturase: 4324844, B1793G04.1 (4327738), OsJ_06845 (4329432), OsJ_11322 (4333144), OsJ_14516 (4335627), 4344895, OsJ_26370 (4344897).
Hexadecenoyl-[acyl-carrier protein] <=> (9Z)-Hexadecenoic acid. Hexadecenoyl-[acyl-carrier protein] + H2O <=> Acyl-carrier protein + (9Z)-Hexadecenoic acid (R08162, EC 3.1.2.14). Catalysed by fatty acyl-ACP thioesterase A: 4347505.
Acetyl-CoA <=> Malonyl-CoA. Malonyl-CoA <=> Acetyl-CoA + CO2 (R00233, EC 4.1.1.9). Catalysed by malonyl-CoA decarboxylase: 4346967.
Malonyl-CoA <=> Very-long-chain 3-oxoacyl-CoA. Very-long-chain acyl-CoA + Malonyl-CoA <=> Very-long-chain 3-oxoacyl-CoA + CO2 + CoA (R10825, EC 2.3.1.199). Catalysed by 3-ketoacyl-CoA synthase: 4323946, 4328676, 4330627, 4331113, 4331714, 4331836, 4332090, 4332236, 4332981, 4332986, 4339645, 4339684, 4340691, 4340693, 4340694, 4340695, 4341445, 4346846, 4348145, KCS20 (4348632), 4348874, 4350817, 9269580, 9271565, 9272344.
Acetoacetyl-CoA <=> (S)-3-Hydroxybutanoyl-CoA. (S)-3-Hydroxybutanoyl-CoA + NADP+ <=> Acetoacetyl-CoA + NADPH + H+ (R01976, EC 1.1.1.157). Catalysed by 3-hydroxybutyryl-CoA dehydrogenase: 4325632.
beta-Sitosterol <=> Stigmasterol. beta-Sitosterol + NADPH + H+ + Oxygen <=> Stigmasterol + NADP+ + 2 H2O (R07489, EC 1.14.19.41). Catalysed by sterol 22-desaturase: 4325562, 4325563, 4325564, 9267882.
Episterol <=> 5,7,24(28)-Ergostatrienol. Episterol + 2 Ferrocytochrome b5 + Oxygen + 2 H+ <=> 5,7,24(28)-Ergostatrienol + 2 Ferricytochrome b5 + 2 H2O (R07505). Catalysed by Delta7-sterol 5-desaturase: 4325687.
24-Methylenecholesterol <=> 24-epi-Campesterol. 24-Methylenecholesterol + NADPH + H+ <=> 24-epi-Campesterol + NADP+ (R11096, EC 1.3.1.-). Catalysed by Delta24-sterol reductase: 4348555.
24-epi-Campesterol <=> Brassicasterol. 24-epi-Campesterol + NADPH + H+ + Oxygen <=> Brassicasterol + NADP+ + 2 H2O (R11097, EC 1.14.19.41). Catalysed by sterol 22-desaturase: 4325562, 4325563, 4325564, 9267882.
Carnosine <=> beta-Alanyl-N(pi)-methyl-L-histidine. S-Adenosyl-L-methionine + Carnosine <=> S-Adenosyl-L-homocysteine + beta-Alanyl-N(pi)-methyl-L-histidine (R02144, EC 2.1.1.22). Catalysed by carnosine N-methyltransferase: 4339287.
Methylmalonate <=> (R)-Methylmalonyl-CoA. Methylmalonate + CoA + ATP <=> (R)-Methylmalonyl-CoA + AMP + Diphosphate (R03383, EC 6.2.1.-). Catalysed by malonyl-CoA/methylmalonyl-CoA synthetase: 4327020.
Propanoyl-CoA <=> 2-Methylacetoacetyl-CoA. Propanoyl-CoA + Acetyl-CoA <=> CoA + 2-Methylacetoacetyl-CoA (R00927, EC 2.3.1.16). Catalysed by acetyl-CoA acyltransferase 1: 4331150, 4348804.
Propanoyl-CoA <=> Enzyme N6-(S-propyldihydrolipoyl)lysine. Propanoyl-CoA + Enzyme N6-(dihydrolipoyl)lysine <=> CoA + Enzyme N6-(S-propyldihydrolipoyl)lysine (R10998, EC 2.3.1.168). Catalysed by 2-oxoisovalerate dehydrogenase E2 component (dihydrolipoyl transacylase): 4327289.
L-Glutamate <=> L-Glutamine. L-Glutamine + H2O <=> L-Glutamate + Ammonia (R00256, EC 6.3.5.5). Catalysed by carbamoyl-phosphate synthase large subunit: CARB; carbamoyl-phosphate synthase small subunit: 49D11.14.
2-Oxoglutaramate <=> 2-Oxoglutarate. 2-Oxoglutaramate + H2O <=> 2-Oxoglutarate + Ammonia (R00269, EC 3.5.1.3). Catalysed by omega-amidase: 4331798.
2-Oxoglutarate <=> L-Glutamate. 2 L-Glutamate + NAD+ <=> L-Glutamine + 2-Oxoglutarate + NADH + H+ (R00093, EC 1.4.1.14). Catalysed by glutamate synthase (NADH): 4324398, GLT2 (4339561).
L-Glutamate <=> (S)-1-Pyrroline-5-carboxylate. (S)-1-Pyrroline-5-carboxylate + NAD+ + 2 H2O <=> L-Glutamate + NADH + H+ (R00707, EC 1.2.1.88). Catalysed by 1-pyrroline-5-carboxylate dehydrogenase: 9269289.
2-Oxoglutarate <=> L-Glutamate. L-Glutamate + NAD+ + H2O <=> 2-Oxoglutarate + Ammonia + NADH + H+ (R00243, EC 1.4.1.3). Catalysed by glutamate dehydrogenase (NAD(P)+): GDH3, GDH, GDH2.
Glyoxylate <=> Glycolate. Glycolate + NADP+ <=> Glyoxylate + NADPH + H+ (R00465, EC 1.1.1.79). Catalysed by glyoxylate/hydroxypyruvate reductase: 4334913, 4334914, 4334915, 4334916; glyoxylate/succinic semialdehyde reductase: 4326312, 4329690.
(4R)-4-Hydroxy-2-oxoglutarate <=> L-erythro-4-Hydroxyglutamate. L-erythro-4-Hydroxyglutamate + 2-Oxoglutarate <=> (4R)-4-Hydroxy-2-oxoglutarate + L-Glutamate (R05052, EC 2.6.1.1). Catalysed by aspartate aminotransferase, chloroplastic: 4331017; aspartate aminotransferase, cytoplasmic: 4325621; aspartate aminotransferase, mitochondrial: 4328828, 4341252.
L-erythro-4-Hydroxyglutamate <=> L-1-Pyrroline-3-hydroxy-5-carboxylate. L-1-Pyrroline-3-hydroxy-5-carboxylate + NAD+ + 2 H2O <=> L-erythro-4-Hydroxyglutamate + NADH + H+ (R04444, EC 1.2.1.88). Catalysed by 1-pyrroline-5-carboxylate dehydrogenase: 9269289.
L-erythro-4-Hydroxyglutamate <=> L-1-Pyrroline-3-hydroxy-5-carboxylate. L-1-Pyrroline-3-hydroxy-5-carboxylate + NADP+ + 2 H2O <=> L-erythro-4-Hydroxyglutamate + NADPH + H+ (R04445, EC 1.2.1.88). Catalysed by 1-pyrroline-5-carboxylate dehydrogenase: 9269289.
L-erythro-4-Hydroxyglutamate <=> L-4-Hydroxyglutamate semialdehyde. L-erythro-4-Hydroxyglutamate + NADH + H+ <=> L-4-Hydroxyglutamate semialdehyde + NAD+ + H2O (R05051, EC 1.2.1.88). Catalysed by 1-pyrroline-5-carboxylate dehydrogenase: 9269289.
L-Serine + Glyoxylate <=> Glycine + Hydroxypyruvate. L-Serine + Pyruvate <=> Hydroxypyruvate + L-Alanine (R00585, EC 2.6.1.51). Catalysed by alanine-glyoxylate transaminase / serine-glyoxylate transaminase / serine-pyruvate transaminase: 4345962.
Pyridoxine <=> Pyridoxine phosphate. ATP + Pyridoxine <=> ADP + Pyridoxine phosphate (R01909, EC 2.7.1.35). Catalysed by pyridoxine kinase: 4352717.
Pyridoxine <=> Pyridoxine phosphate. Pyridoxine + Orthophosphate <=> Pyridoxine phosphate + H2O (R01911, EC 3.1.3.74). Catalysed by pyridoxal phosphate phosphatase PHOSPHO2: 4324597, 4328780.
Glycine <=> L-Threonine. L-Threonine <=> Glycine + Acetaldehyde (R00751, EC 4.1.2.48). Catalysed by threonine aldolase: 4336402.
Hydrogen cyanide + L-Cysteine <=> 3-Cyano-L-alanine. L-Cysteine + Hydrogen cyanide <=> Hydrogen sulfide + 3-Cyano-L-alanine (R03524, EC 4.4.1.9). Catalysed by L-3-cyanoalanine synthase/ cysteine synthase: 4335048.
3-Cyano-L-alanine <=> L-Aspartate. 3-Cyano-L-alanine + 2 H2O <=> L-Aspartate + Ammonia (R00486, EC 3.5.5.4). Catalysed by beta-cyano-L-alanine hydratase/nitrilase: 4330076, NIT4 (4330077).
Acetate <=> Acetyl adenylate. ATP + Acetate <=> Diphosphate + Acetyl adenylate (R00316, EC 6.2.1.1). Catalysed by acetyl-CoA synthetase: 4329518, 4335745; acetate/butyrate---CoA ligase: 4332592, 4332593.
Acetyl adenylate <=> Acetyl-CoA. Acetyl adenylate + CoA <=> AMP + Acetyl-CoA (R00236, EC 6.2.1.1). Catalysed by acetyl-CoA synthetase: 4329518, 4335745; acetate/butyrate---CoA ligase: 4332592, 4332593.
Acetaldehyde <=> Acetate. Acetaldehyde + NAD+ + H2O <=> Acetate + NADH + H+ (R00710, EC 1.2.1.3). Catalysed by aldehyde dehydrogenase (NAD+): 4330146, 4330149, 4330612, 4336538, 4340725, 4344358, 4349966, 9271186; aldehyde dehydrogenase family 7 member A1: 4347172.
(R)-Lactate <=> Methylglyoxal. (R)-Lactate <=> Methylglyoxal + H2O (R09796, EC 4.2.1.130). Catalysed by D-lactate dehydratase: 4337361, 4350819.
Pyruvate <=> (R)-Lactate. (R)-Lactate + 2 Ferricytochrome c <=> Pyruvate + 2 Ferrocytochrome c + 2 H+ (R00197, EC 1.1.2.4). Catalysed by D-lactate dehydrogenase (cytochrome): 9270233.
Acetyl phosphate <=> Acetate. Acetyl phosphate + H2O <=> Acetate + Orthophosphate (R00317, EC 3.6.1.7). Catalysed by acylphosphatase: 4340702, 4340703.
Pyruvate <=> Acetyl-CoA. Pyruvate + CoA + NAD+ <=> Acetyl-CoA + CO2 + NADH + H+ (R00209, EC 1.2.1.104). Catalysed by pyruvate dehydrogenase E1 component subunit alpha: OsJ_08320 (4330673), OsJ_13591 (4334968), PDHE1-A (4340640); pyruvate dehydrogenase E1 component subunit beta: OsJ_11888 (4333564), OsJ_28086 (4346159), OsJ_29962 (4347531), 4352803; dihydrolipoyl dehydrogenase: 4326849, 4326980, 4337862, 4337881; pyruvate dehydrogenase E2 component (dihydrolipoyllysine-residue acetyltransferase): 4328010, 4339859, 4341113, 4343003, 4345640, 4347022, 4351678.
Pyruvate <=> (S)-Lactate. (S)-Lactate + NAD+ <=> Pyruvate + NADH + H+ (R00703, EC 1.1.1.27). Catalysed by L-lactate dehydrogenase: 4328012, 4339856.
Pyruvate <=> L-Cysteine. L-Cysteine + H2O <=> Hydrogen sulfide + Pyruvate + Ammonia (R00782, EC 4.4.1.13, 4.4.1.28). Catalysed by cysteine-S-conjugate beta-lyase: 107275791, 4340283; L-cysteine desulfhydrase: L-CDes1 (4325155), 4325157.
L-Cystine <=> Thiocysteine. L-Cystine + H2O <=> Pyruvate + Ammonia + Thiocysteine (R02408, EC 4.4.1.13). Catalysed by cysteine-S-conjugate beta-lyase: 107275791, 4340283.
L-Cysteate <=> 3-Sulfopyruvate. L-Cysteate + 2-Oxoglutarate <=> 3-Sulfopyruvate + L-Glutamate (R02433, EC 2.6.1.1). Catalysed by aspartate aminotransferase, chloroplastic: 4331017; aspartate aminotransferase, cytoplasmic: 4325621; aspartate aminotransferase, mitochondrial: 4328828, 4341252.
Pyruvate <=> Mercaptopyruvate. Mercaptopyruvate + Thioredoxin <=> Hydrogen sulfide + Pyruvate + Thioredoxin disulfide (R03105, EC 2.8.1.2). Catalysed by thiosulfate/3-mercaptopyruvate sulfurtransferase: 4328418, 4352752.
D-Cysteine <=> Pyruvate. D-Cysteine + H2O <=> Hydrogen sulfide + Ammonia + Pyruvate (R01874, EC 4.4.1.15). Catalysed by D-cysteine desulfhydrase: DCD1 (4330881), 9270375.
3-Sulfinylpyruvate <=> 3-Sulfino-L-alanine. 3-Sulfino-L-alanine + 2-Oxoglutarate <=> 3-Sulfinylpyruvate + L-Glutamate (R02619, EC 2.6.1.1). Catalysed by aspartate aminotransferase, chloroplastic: 4331017; aspartate aminotransferase, cytoplasmic: 4325621; aspartate aminotransferase, mitochondrial: 4328828, 4341252.
L-Cysteine + [Enzyme]-cysteine <=> [Enzyme]-S-sulfanylcysteine. [Enzyme]-cysteine + L-Cysteine <=> [Enzyme]-S-sulfanylcysteine + L-Alanine (R07460, EC 2.8.1.7). Catalysed by cysteine desulfurase: 4346775.
3-Sulfino-L-alanine <=> Hypotaurine. 3-Sulfino-L-alanine <=> Hypotaurine + CO2 (R02466, EC 4.1.1.15). Catalysed by glutamate decarboxylase: 4332184, 4333932, 4335973, 4335977, 4345787.
Taurine <=> L-Cysteate. L-Cysteate <=> Taurine + CO2 (R01682, EC 4.1.1.15). Catalysed by glutamate decarboxylase: 4332184, 4333932, 4335973, 4335977, 4345787.
Hypotaurine <=> Taurine. Hypotaurine + NADPH + H+ + Oxygen <=> Taurine + NADP+ + H2O (R12959, EC 1.8.1.-). Catalysed by dimethylaniline monooxygenase (N-oxide forming) / hypotaurine monooxygenase: 107275877, 4335203, 4340424, 4347775, 4347776, 4347777, 9267722.
Mercaptopyruvate <=> L-Cysteine. L-Cysteine + 2-Oxoglutarate <=> Mercaptopyruvate + Glutamate (R00896, EC 2.6.1.1). Catalysed by aspartate aminotransferase, chloroplastic: 4331017; aspartate aminotransferase, cytoplasmic: 4325621; aspartate aminotransferase, mitochondrial: 4328828, 4341252.
Phosphoenolpyruvate <=> Pyruvate. Nucleoside triphosphate + Pyruvate <=> NDP + Phosphoenolpyruvate (R02320, EC 2.7.1.40). Catalysed by pyruvate kinase: 4324263, 4327173, 4333694, 4337406, 4342564, 4349454, OsJ_32969, 4350078, OsJ_35209.
Oxaloacetate <=> L-Aspartate. L-Aspartate + H2O + Oxygen <=> Oxaloacetate + Ammonia + Hydrogen peroxide (R00357, EC 1.4.3.16). Catalysed by L-aspartate oxidase: 4328220.
Glyoxylate <=> Glycolate. Glycolate + NAD+ <=> Glyoxylate + NADH + H+ (R00717, EC 1.1.1.29). Catalysed by glycerate dehydrogenase: 4327981.
2-Oxoglutarate <=> Succinyl-CoA. 2-Oxoglutarate + CoA + NAD+ <=> Succinyl-CoA + CO2 + NADH + H+ (R08549, EC 1.2.1.105). Catalysed by 2-oxoglutarate dehydrogenase E1 component: 4335673, 4344403; dihydrolipoyl dehydrogenase: 4326849, 4326980, 4337862, 4337881; 2-oxoglutarate dehydrogenase E2 component (dihydrolipoamide succinyltransferase): 4335689, 9266803.
trans,trans-Farnesyl diphosphate <=> Squalene. 2 trans,trans-Farnesyl diphosphate + NADPH + H+ <=> Squalene + 2 Diphosphate + NADP+ (R06223, EC 2.5.1.21). Catalysed by farnesyl-diphosphate farnesyltransferase: 4334492, 4342663.
Lanosterol <=> 4,4-Dimethyl-5alpha-cholesta-8,14,24-trien-3beta-ol. Lanosterol + 6 Reduced ferredoxin + 6 H+ + 3 Oxygen <=> 4,4-Dimethyl-5alpha-cholesta-8,14,24-trien-3beta-ol + Formate + 6 Oxidized ferredoxin + 4 H2O (R12323, EC 1.14.15.36). Catalysed by sterol 14alpha-demethylase: 107275589, 107275872, 112939725, 4328054, 4329175, 4338097, 4338803, 4350614, 9269876.
Zymosterol <=> 5alpha-Cholesta-7,24-dien-3beta-ol (R04804, EC 5.3.3.5). Catalysed by cholestenol Delta-isomerase: P0436E04.5.
Desmosterol <=> Cholesterol. Cholesterol + NADP+ <=> Desmosterol + H+ + NADPH (R01457, EC 1.3.1.72). Catalysed by Delta24-sterol reductase: 4348555.
7-Dehydrodesmosterol <=> 7-Dehydrocholesterol. 7-Dehydrodesmosterol + NADPH + H+ <=> 7-Dehydrocholesterol + NADP+ (R07507, EC 1.3.1.72). Catalysed by Delta24-sterol reductase: 4348555.
Lathosterol <=> 5alpha-Cholesta-7,24-dien-3beta-ol. Lathosterol + NADP+ <=> 5alpha-Cholesta-7,24-dien-3beta-ol + NADPH + H+ (R05703, EC 1.3.1.72). Catalysed by Delta24-sterol reductase: 4348555.
2-Methylpropanoyl-CoA <=> 2-Methylprop-2-enoyl-CoA. 2-Methylpropanoyl-CoA + Acceptor <=> 2-Methylprop-2-enoyl-CoA + Reduced acceptor (R02661, EC 1.3.8.7). Catalysed by acyl-CoA dehydrogenase: 4344267.
2-Methylprop-2-enoyl-CoA <=> (S)-3-Hydroxyisobutyryl-CoA. 2-Methylprop-2-enoyl-CoA + H2O <=> (S)-3-Hydroxyisobutyryl-CoA (R04224, EC 4.2.1.17). Catalysed by enoyl-CoA hydratase: 4332628.
(S)-3-Hydroxyisobutyryl-CoA <=> (S)-3-Hydroxyisobutyrate. (S)-3-Hydroxyisobutyryl-CoA + H2O <=> CoA + (S)-3-Hydroxyisobutyrate (R05064, EC 3.1.2.4). Catalysed by 3-hydroxyisobutyryl-CoA hydrolase: 4324637, 4341424, 4349332, 4349468, 4351929.
(S)-3-Hydroxyisobutyrate <=> (S)-Methylmalonate semialdehyde. (S)-3-Hydroxyisobutyrate + NAD+ <=> (S)-Methylmalonate semialdehyde + NADH + H+ (R05066, EC 1.1.1.31). Catalysed by 3-hydroxyisobutyrate dehydrogenase: 4326545; 3-hydroxyisobutyrate/3-hydroxypropionate dehydrogenase: 9268115.
(S)-Methylmalonate semialdehyde <=> Propanoyl-CoA. (S)-Methylmalonate semialdehyde + CoA + NAD+ <=> Propanoyl-CoA + CO2 + NADH + H+ (R00935, EC 1.2.1.27). Catalysed by malonate-semialdehyde dehydrogenase (acetylating) / methylmalonate-semialdehyde dehydrogenase: 4342610.
(S)-Methylmalonate semialdehyde <=> Methylmalonate. (S)-Methylmalonate semialdehyde + NAD+ + H2O <=> Methylmalonate + NADH + H+ (R03869, EC 1.2.1.3). Catalysed by aldehyde dehydrogenase (NAD+): 4330146, 4330149, 4330612, 4336538, 4340725, 4344358, 4349966, 9271186; aldehyde dehydrogenase family 7 member A1: 4347172.
2-Methylpropanoyl-CoA <=> [Dihydrolipoyllysine-residue (2-methylpropanoyl)transferase] S-(2-methylpropanoyl)dihydrolipoyllysine. 2-Methylpropanoyl-CoA + Enzyme N6-(dihydrolipoyl)lysine <=> CoA + [Dihydrolipoyllysine-residue (2-methylpropanoyl)transferase] S-(2-methylpropanoyl)dihydrolipoyllysine (R02662, EC 2.3.1.168). Catalysed by 2-oxoisovalerate dehydrogenase E2 component (dihydrolipoyl transacylase): 4327289.
(9Z,12Z,15Z)-Octadecatrienoic acid <=> Phosphatidylcholine. Phosphatidylcholine + H2O <=> 1-Acyl-sn-glycero-3-phosphocholine + (9Z,12Z,15Z)-Octadecatrienoic acid (R07859, EC 3.1.1.4). Catalysed by secretory phospholipase A2: OsJ_12288 (4333862); TAG lipase / steryl ester hydrolase / phospholipase A2 / LPA acyltransferase: 4327023, 4334536.
Phosphatidylcholine <=> Phosphatidate. Phosphatidylcholine + H2O <=> Phosphatidate + Choline (R01310, EC 3.1.4.4). Catalysed by phospholipase D1/2: 107277488, OsJ_00559 (4327647), 4331421, 4333024, 4334732, 4337942, 4341467, 4341468, OsJ_21907 (4341469), 4342872, 4345514, 4347089, 4347745, 4349161, 9266665, 9272440; phospholipase D3/4: 4341683.
(9Z,12Z,15Z)-Octadecatrienoic acid <=> Phosphatidylcholine. Phosphatidylcholine + H2O <=> 2-Acyl-sn-glycero-3-phosphocholine + (9Z,12Z,15Z)-Octadecatrienoic acid (R07860, EC 3.1.1.32). Catalysed by phospholipase A1: 107277936; phospholipase A1: 4336987, 9269832.
Phenylpyruvate <=> 2-Hydroxyphenylacetate. Phenylpyruvate + Oxygen <=> 2-Hydroxyphenylacetate + CO2 (R01372, EC 1.13.11.27). Catalysed by 4-hydroxyphenylpyruvate dioxygenase: P0669G09.6.
Phenylpyruvate <=> 2-Hydroxy-3-phenylpropenoate (R01378, EC 5.3.2.1). Catalysed by phenylpyruvate tautomerase: 4341957, 4349563, 4351273.
2-Phenylacetamide <=> Phenylacetic acid. 2-Phenylacetamide + H2O <=> Phenylacetic acid + Ammonia (R02540, EC 3.5.1.4). Catalysed by amidase: 4334956, 4334958, 4335103, 4335106, 4335108, 4335110, 4348137, 9271133.
3-Fumarylpyruvate <=> Fumarate + Pyruvate. 3-Fumarylpyruvate + H2O <=> Fumarate + Pyruvate (R01085, EC 3.7.1.5). Catalysed by acylpyruvate hydrolase: 4334655, 9266575.
L-Phenylalanine <=> Phenethylamine. L-Phenylalanine <=> Phenethylamine + CO2 (R00699, EC 4.1.1.28). Catalysed by aromatic-L-amino-acid/L-tryptophan decarboxylase: TDC2, 4344636, 4344637, 4348564.
L-Tyrosine + 3,4-Dihydroxy-L-phenylalanine <=> Dopaquinone. 3,4-Dihydroxy-L-phenylalanine + L-Tyrosine + Oxygen <=> Dopaquinone + 3,4-Dihydroxy-L-phenylalanine + H2O (R02078, EC 1.10.3.1). Catalysed by polyphenol oxidase: 4337055, 9271853.
3-(4-Hydroxyphenyl)pyruvate <=> 2-Hydroxy-3-(4-hydroxyphenyl)propenoate (R03342, EC 5.3.2.1). Catalysed by phenylpyruvate tautomerase: 4341957, 4349563, 4351273.
Mandelonitrile <=> Hydrogen cyanide. Mandelonitrile <=> Hydrogen cyanide + Benzaldehyde (R01767, EC 4.1.2.10). Catalysed by (R)-mandelonitrile lyase: 9266710.
Mandelonitrile <=> Prunasin. Prunasin + H2O <=> Mandelonitrile + D-Glucose (R02558, EC 3.2.1.21). Catalysed by beta-glucosidase: BGLU4 (4325106), BGLU5 (4326948), BGLU3 (4327593), BGLU6 (4332041), BGLU10 (4336142), BGLU12 (4336145), BGLU13 (4336146), BGLU19 (4338556), BGLU21 (4338558), BGLU22 (4338560), BGLU24 (4340890), BGLU25 (4341870), BGLU27 (4345995), BGLU28 (4345996), 4347440, BGLU30 (4347441), BGLU31 (4347545), BGLU32 (4347546), BGLU33 (4347547), BGLU34 (4348315), BGLU2 (9267759), 9268348, BGLU9 (9269478), BGLU20 (9270758); beta-glucosidase: 4324619, 4328197, 4334113, 4334114, 4334116, 4338956; beta-glucosidase: BGLU1 (4324050), BGLU1 (4333841), BGLU8 (4333842), BGLU14 (4336388), BGLU16 (4336389), 4336390, BGLU18 (4336391), BGLU26 (4344146), BGLU38 (4352082).
Prunasin <=> Amygdalin. Prunasin + D-Glucose <=> Amygdalin + H2O (R02985, EC 3.2.1.21). Catalysed by beta-glucosidase: BGLU4, BGLU5, BGLU3, BGLU6, BGLU10, BGLU12, BGLU13, BGLU19, BGLU21, BGLU22, BGLU24, BGLU25, BGLU27, BGLU28, 4347440, BGLU30, BGLU31, BGLU32, BGLU33, BGLU34, BGLU2, 9268348, BGLU9, BGLU20; beta-glucosidase: 4324619, 4328197, 4334113, 4334114, 4334116, 4338956; beta-glucosidase: BGLU1, BGLU8, BGLU14, BGLU16, 4336390, BGLU18, BGLU26, BGLU38.
Caffeate <=> Caffeoyl-CoA. ATP + Caffeate + CoA <=> AMP + Diphosphate + Caffeoyl-CoA (R01943, EC 6.2.1.12). Catalysed by 4-coumarate--CoA ligase: 112935996, 4CL-3, 4CL.2, 4CLL1, 4CL4, 4CLL7, 4CL, 4CL5, 9267647, 9269113, 4CLL5, 9272068.
Caffeoyl-CoA <=> Eriodictyol chalcone. Caffeoyl-CoA + 3 Malonyl-CoA <=> Eriodictyol chalcone + 4 CoA + 3 CO2 (R07988, EC 2.3.1.74). Catalysed by chalcone synthase: CHS2, CHS.
Eriodictyol <=> Taxifolin. Eriodictyol + 2-Oxoglutarate + Oxygen <=> Taxifolin + Succinate + CO2 (R03640, EC 1.14.11.9). Catalysed by naringenin 3-dioxygenase: 9270463.
Taxifolin <=> Quercetin. Taxifolin + 2-Oxoglutarate + Oxygen <=> Quercetin + Succinate + CO2 + H2O (R02160, EC 1.14.20.6). Catalysed by flavonol synthase: 4330843.
Isoquercitrin <=> Rutin. Isoquercitrin + UDP-L-rhamnose <=> Rutin + UDP (R04900, EC 2.4.1.159). Catalysed by flavonol-3-O-glucoside L-rhamnosyltransferase: 136351106, 4350462.
Quercetin <=> Isoquercitrin. Isoquercitrin + H2O <=> Quercetin + beta-D-Glucose (R13065, EC 3.2.1.21). Catalysed by beta-glucosidase: 4324619, 4328197, 4334113, 4334114, 4334116, 4338956; beta-glucosidase: BGLU1, BGLU8, BGLU14, BGLU16, 4336390, BGLU18, BGLU26, BGLU38.
Taxifolin <=> Dihydrokaempferol. Dihydrokaempferol + [Reduced NADPH---hemoprotein reductase] + Oxygen <=> Taxifolin + [Oxidized NADPH---hemoprotein reductase] + H2O (R03124, EC 1.14.14.82). Catalysed by flavonoid 3'-monooxygenase: 4348299, 4348304.
Dihydrokaempferol <=> cis-3,4-Leucopelargonidin. cis-3,4-Leucopelargonidin + 2-Oxoglutarate + Oxygen <=> Dihydrokaempferol + Succinate + CO2 + H2O (R06540, EC 1.14.20.4). Catalysed by anthocyanidin synthase: 4325716, ANS2.
Caffeate <=> Ferulate. S-Adenosyl-L-methionine + Caffeate <=> S-Adenosyl-L-homocysteine + Ferulate (R03366, EC 2.1.1.68). Catalysed by caffeic acid 3-O-methyltransferase / acetylserotonin O-methyltransferase / flavone 3'-O-methyltransferase: COMT.
Ferulate <=> Feruloyl-CoA. ATP + Ferulate + CoA <=> AMP + Diphosphate + Feruloyl-CoA (R02194, EC 6.2.1.12). Catalysed by 4-coumarate--CoA ligase: 112935996, 4CL-3, 4CL.2, 4CLL1, 4CL4, 4CLL7, 4CL, 4CL5, 9267647, 9269113, 4CLL5, 9272068.
5-Hydroxyferuloyl-CoA <=> 5-Hydroxyconiferaldehyde. 5-Hydroxyferuloyl-CoA + NADPH + H+ <=> 5-Hydroxyconiferaldehyde + CoA + NADP+ (R06569, EC 1.2.1.44). Catalysed by cinnamoyl-CoA reductase: 107278880, 112935999, 4323945, 4327908, 4327909, 4328509, CCR1, 4331101, 4331103, 4345156, 4345689, 4346438, 4346551, 4347074.
5-Hydroxyferuloyl-CoA <=> Sinapoyl-CoA. 5-Hydroxyferuloyl-CoA + S-Adenosyl-L-methionine <=> Sinapoyl-CoA + S-Adenosyl-L-homocysteine (R06578, EC 2.1.1.104). Catalysed by caffeoyl-CoA O-methyltransferase: 4340240, 4347397.
Sinapoyl-CoA <=> Sinapoyl aldehyde. Sinapoyl aldehyde + CoA + NADP+ <=> Sinapoyl-CoA + NADPH + H+ (R02220, EC 1.2.1.44). Catalysed by cinnamoyl-CoA reductase: 107278880, 112935999, 4323945, 4327908, 4327909, 4328509, CCR1, 4331101, 4331103, 4345156, 4345689, 4346438, 4346551, 4347074.
Ferulate <=> 5-Hydroxyferulic acid. Ferulate + NADPH + H+ + Oxygen <=> 5-Hydroxyferulic acid + NADP+ + H2O (R07440, EC 1.14.13.-). Catalysed by ferulate-5-hydroxylase: 4349097, 9270922.
5-Hydroxyferulic acid <=> Sinapate. S-Adenosyl-L-methionine + 5-Hydroxyferulic acid <=> S-Adenosyl-L-homocysteine + Sinapate (R02379, EC 2.1.1.68). Catalysed by caffeic acid 3-O-methyltransferase / acetylserotonin O-methyltransferase / flavone 3'-O-methyltransferase: COMT.
Sinapate <=> Sinapoyl-CoA. ATP + Sinapate + CoA <=> AMP + Diphosphate + Sinapoyl-CoA (R02221, EC 6.2.1.12). Catalysed by 4-coumarate--CoA ligase: 112935996, 4CL-3, 4CL.2, 4CLL1, 4CL4, 4CLL7, 4CL, 4CL5, 9267647, 9269113, 4CLL5, 9272068.
